4,5-dichlorocatechol degradation in an organism or community that the file does not name
Subsystem of MGYG000314960.gff (ParkinsonLab/ChickenGIT_modeling), a genome-scale metabolic model of an organism or community that the file does not name. It holds 3 reactions and 1 gene.

reaction | equation | compartment | EC | gene rule | PMID
3-oxoadipate:NAD+ oxidoreductase | H+ + NADH + Maleylacetate -> NAD + 3-Oxoadipate | cytosol | 1.3.1.32 | MGYG000314960_4_14724_16154 | -
3-oxoadipate:NADP+ oxidoreductase | H+ + NADPH + Maleylacetate -> NADP + 3-Oxoadipate | cytosol | 1.3.1.32 | MGYG000314960_4_14724_16154 | -
maleylacetate reductase | H+ + NADH + 5-Methylmaleylacetate -> NAD + 2-Methyl-3-oxoadipate | cytosol | 1.3.1.32 | MGYG000314960_4_14724_16154 | -